Transport in Curtobacterium flaccumfaciens UCD AKU
Subsystem of EMBL GEMs Curtobacterium flaccumfaciens UCD AKU, a genome-scale metabolic model of Curtobacterium flaccumfaciens UCD AKU. It holds 86 reactions and 80 genes.
The model file names no subsystems; reactions are grouped by the subsystem or pathway that their identifiers have in BiGG, VMH, KEGG or MetaCyc, so a group may be only a fragment of its pathway.

1. 2 Phosphoglycolate transport inout via proton symport
   H+ [extracellular space] + 2-Phosphoglycolate [extracellular space] <=> 2-Phosphoglycolate [cytosol] + H+ [cytosol]

2. L arabinitol transport via passive diffusion
   L Arabinitol [extracellular space] <=> L Arabinitol [cytosol]

3. 4 aminobenzoate extracellular to cytosol
   4-Aminobenzoate [extracellular space] <=> 4-Aminobenzoate [cytosol]

4. N-Acetyl-D-glucosamine transport via PEP:Pyr PTS
   Phosphoenolpyruvate [cytosol] + N-Acetyl-D-glucosamine [extracellular space] => N-Acetyl-D-glucosamine 6-phosphate [cytosol] + Pyruvate [cytosol]
   Genes: WP_017886463.1 and WP_017888725.1 and WP_017888727.1

5. Acetoin transport via ABC system
   ATP [cytosol] + H2O [cytosol] + R Acetoin [extracellular space] => ADP [cytosol] + H+ [cytosol] + Phosphate [cytosol] + R Acetoin [cytosol]

6. ACYSBMNt
   Acetyl-cystine-bimane [cytosol] <=> Acetyl-cystine-bimane [extracellular space]

7. L-arabinose transport via ABC system, EC 3.6.3.17
   ATP [cytosol] + H2O [cytosol] + L-Arabinose [extracellular space] => ADP [cytosol] + L-Arabinose [cytosol] + H+ [cytosol] + Phosphate [cytosol]
   Genes: WP_017887604.1 or (WP_017885804.1 and WP_040420056.1 and WP_081612179.1)

8. L asparagine reversible transport via proton symport
   L-Asparagine [extracellular space] + H+ [extracellular space] <=> L-Asparagine [cytosol] + H+ [cytosol]
   Genes: WP_017888832.1

9. BMNt
   Bimane [cytosol] <=> Bimane [extracellular space]

10. Oligo-cellulose (6) transport via ABC system
   ATP [cytosol] + H2O [cytosol] + Cellulose (n=6 repeating units) [extracellular space] => ADP [cytosol] + H+ [cytosol] + Phosphate [cytosol] + Cellulose (n=6 repeating units) [cytosol]

11. Choline transport via ABC system
   ATP [cytosol] + H2O [cytosol] + Choline [extracellular space] => ADP [cytosol] + Choline [cytosol] + H+ [cytosol] + Phosphate [cytosol]
   Genes: WP_017886650.1 and WP_017886651.1 and WP_017886652.1 and WP_040419390.1

12. Citrate transport in via Mg complex
   Citrate [extracellular space] + H+ [extracellular space] + Magnesium [extracellular space] => Citrate [cytosol] + H+ [cytosol] + Magnesium [cytosol]
   Genes: WP_017886869.1

13. Citrate transport in via Mn complex
   Citrate [extracellular space] + H+ [extracellular space] + Mn2+ [extracellular space] => Citrate [cytosol] + H+ [cytosol] + Mn2+ [cytosol]
   Genes: WP_017886869.1

14. Citrate transport in via Ni complex
   Citrate [extracellular space] + H+ [extracellular space] + Nickel [extracellular space] => Citrate [cytosol] + H+ [cytosol] + Nickel [cytosol]
   Genes: WP_017886869.1

15. Citrate transport in via Zn complex
   Citrate [extracellular space] + H+ [extracellular space] + Zinc [extracellular space] => Citrate [cytosol] + H+ [cytosol] + Zinc [cytosol]
   Genes: WP_017886869.1

16. Chloride transport via proton antiport (2:1) (periplasm)
   H+ [cytosol] + 2 Chloride [extracellular space] <=> 2 Chloride [cytosol] + H+ [extracellular space]

17. L-carnitine transport via ABC system
   ATP [cytosol] + H2O [cytosol] + L-Carnitine [extracellular space] => ADP [cytosol] + L-Carnitine [cytosol] + H+ [cytosol] + Phosphate [cytosol]
   Genes: WP_017886650.1 and WP_017886651.1 and WP_017886652.1 and WP_040419390.1

18. Cytosine transport in via proton symport
   Cytosine [extracellular space] + H+ [extracellular space] => Cytosine [cytosol] + H+ [cytosol]
   Genes: WP_017887753.1 or WP_017888224.1

19. Diacetyl transport out via proton antiport
   H+ [extracellular space] + Diacetyl [cytosol] => H+ [cytosol] + Diacetyl [extracellular space]

20. Dipeptide transport via ABC system  cgly
   ATP [cytosol] + H2O [cytosol] + Cys-Gly [extracellular space] => ADP [cytosol] + Cys-Gly [cytosol] + H+ [cytosol] + Phosphate [cytosol]
   Genes: WP_017885782.1 and WP_017886025.1 and WP_017887077.1 and WP_017887591.1

21. D-serine transport via proton symport
   H+ [extracellular space] + D-Serine [extracellular space] <=> H+ [cytosol] + D-Serine [cytosol]

22. Ferric iron uptake, plasma membrane
   Fe3+ [extracellular space] => Fe3+ [cytosol]
   Genes: WP_017888343.1 and WP_017888344.1 and WP_017888345.1

23. Folate transport via proton simport
   H+ [extracellular space] + Folate [extracellular space] <=> H+ [cytosol] + Folate [cytosol]

24. D-fructose transport via PEP:Pyr PTS
   Phosphoenolpyruvate [cytosol] + D-Fructose [extracellular space] => D-Fructose 1-phosphate [cytosol] + Pyruvate [cytosol]
   Genes: WP_017886357.1 or (WP_017886357.1 and WP_017888725.1 and WP_017888727.1)

25. D-fructose transport in via proton symport (periplasm)
   D-Fructose [periplasm] + H+ [periplasm] => D-Fructose [cytosol] + H+ [cytosol]
   Genes: WP_017888244.1

26. Fumarate reversible transport via symport
   Fumarate [extracellular space] + H+ [extracellular space] <=> Fumarate [cytosol] + H+ [cytosol]
   Genes: WP_017885703.1

27. D galactose transport in via proton symport
   D-Galactose [extracellular space] + H+ [extracellular space] => D-Galactose [cytosol] + H+ [cytosol]
   Genes: WP_017886437.1

28. Galactitol transport via PEP:Pyr PTS
   Phosphoenolpyruvate [cytosol] + Galactitol [extracellular space] => Galactitol 1-phosphate [cytosol] + Pyruvate [cytosol]

29. D-glucosamine transport via PEP:Pyr PTS
   Phosphoenolpyruvate [cytosol] + D-Glucosamine [extracellular space] => D-Glucosamine 6-phosphate [cytosol] + Pyruvate [cytosol]
   Genes: WP_017886463.1 and WP_017888725.1 and WP_017888727.1

30. D-glucose transport via ABC system, EC 3.6.3.17
   ATP [cytosol] + H2O [cytosol] + D-Glucose [extracellular space] => ADP [cytosol] + D-Glucose [cytosol] + H+ [cytosol] + Phosphate [cytosol]
   Genes: WP_017887131.1 and WP_017888061.1 and WP_081612285.1

31. L-glutamate transport via ABC system, EC 3.6.3.21
   ATP [cytosol] + H2O [cytosol] + L-Glutamate [extracellular space] => ADP [cytosol] + L-Glutamate [cytosol] + H+ [cytosol] + Phosphate [cytosol]
   Genes: WP_017888000.1 and WP_017888001.1

32. Glucan transport via ATP transporter
   ATP [cytosol] + H2O [cytosol] + Beta-1,3/1,4-glucan (Barley, n=6, Glc beta1->3,4 Glc) [extracellular space] => ADP [cytosol] + H+ [cytosol] + Phosphate [cytosol] + Beta-1,3/1,4-glucan (Barley, n=6, Glc beta1->3,4 Glc) [cytosol]

33. Glucan transport via ATP transporter
   ATP [cytosol] + H2O [cytosol] + Beta-1,3/1,4-glucan (Barley, n=4, Glc beta1->3,4 Glc) [extracellular space] => ADP [cytosol] + H+ [cytosol] + Phosphate [cytosol] + Beta-1,3/1,4-glucan (Barley, n=4, Glc beta1->3,4 Glc) [cytosol]

34. Glycine betaine transport via ABC system
   ATP [cytosol] + H2O [cytosol] + Glycine betaine [extracellular space] => ADP [cytosol] + Glycine betaine [cytosol] + H+ [cytosol] + Phosphate [cytosol]
   Genes: WP_017886650.1 and WP_017886651.1 and WP_017886652.1 and WP_040419390.1

35. Glycine betaine transport via proton symport, reversible
   Glycine betaine [extracellular space] + H+ [extracellular space] <=> Glycine betaine [cytosol] + H+ [cytosol]
   Genes: WP_081612268.1

36. Sn-Glycerol 3-phosphate transport via ABC system, EC 3.6.3.20
   ATP [cytosol] + H2O [cytosol] + Glycerol 3-phosphate [extracellular space] => ADP [cytosol] + Glycerol 3-phosphate [cytosol] + H+ [cytosol] + Phosphate [cytosol]
   Genes: (WP_017885688.1 and WP_017885804.1 and WP_017888015.1) or (WP_017885824.1 and WP_017888015.1 and WP_017888017.1 and WP_017888061.1)

37. Glycerol transport via uniport (facilitated diffusion)
   Glycerol [extracellular space] => Glycerol [cytosol]
   Genes: WP_017887333.1

38. Hexadecanoate transport via proton symport
   H+ [periplasm] + Hexadecanoate (n-C16:0) [periplasm] => H+ [cytosol] + Hexadecanoate (n-C16:0) [cytosol]
   Genes: WP_081612212.1

39. L histidine reversible transport via proton symport
   H+ [extracellular space] + L-Histidine [extracellular space] <=> H+ [cytosol] + L-Histidine [cytosol]
   Genes: WP_017887951.1

40. Ydroxyphenylacetate transport in via proton symporter
   H+ [extracellular space] + 4-Hydroxyphenylacetate [extracellular space] <=> H+ [cytosol] + 4-Hydroxyphenylacetate [cytosol]
   Genes: WP_017885797.1

41. Isocitrate transport in via Mg complex
   H+ [extracellular space] + Magnesium [extracellular space] + Isocitrate [extracellular space] => H+ [cytosol] + Isocitrate [cytosol] + Magnesium [cytosol]
   Genes: WP_017886869.1

42. Inositol transport in via ABC transport
   ATP [cytosol] + H2O [cytosol] + Myo-Inositol [extracellular space] => ADP [cytosol] + H+ [cytosol] + Myo-Inositol [cytosol] + Phosphate [cytosol]
   Genes: WP_017886991.1 and WP_017888131.1 and WP_017888132.1 and WP_031260255.1

43. Inositol transport in via proton symport
   H+ [extracellular space] + Myo-Inositol [extracellular space] <=> H+ [cytosol] + Myo-Inositol [cytosol]
   Genes: WP_017885420.1

44. Potassium ABC transporter, EC 3.6.3.12
   ATP [cytosol] + H2O [cytosol] + Potassium [extracellular space] => ADP [cytosol] + H+ [cytosol] + Potassium [cytosol] + Phosphate [cytosol]
   Genes: WP_017887941.1 and WP_017887942.1 and WP_017887943.1

45. Lactose transport via ABC system (import)
   ATP [cytosol] + H2O [cytosol] + Lactose [extracellular space] => ADP [cytosol] + H+ [cytosol] + Lactose [cytosol] + Phosphate [cytosol]
   Genes: (WP_017888016.1 and WP_017888017.1 and WP_081612179.1) or (WP_017888016.1 and WP_017888304.1 and WP_017888305.1)

46. L LACt3
   L-Lactate [cytosol] + H+ [extracellular space] => H+ [cytosol] + L-Lactate [extracellular space]
   Genes: WP_017887373.1

47. Laminoribiose transport via ABC-transporter
   ATP [cytosol] + H2O [cytosol] + Laminaribiose [extracellular space] => ADP [cytosol] + H+ [cytosol] + Phosphate [cytosol] + Laminaribiose [cytosol]

48. L malate reversible transport via proton symport
   H+ [extracellular space] + L-Malate [extracellular space] <=> H+ [cytosol] + L-Malate [cytosol]
   Genes: WP_017885703.1

49. Na+/malate symporter
   L-Malate [extracellular space] + Sodium [extracellular space] => L-Malate [periplasm] + Sodium [periplasm]

50. Maltose transport via ABC system, EC 3.6.3.19
   ATP [cytosol] + H2O [cytosol] + Maltose [extracellular space] => ADP [cytosol] + H+ [cytosol] + Maltose [cytosol] + Phosphate [cytosol]
   Genes: WP_017887131.1 and WP_017888061.1 and WP_081612285.1

51. MALTHPabc
   ATP [cytosol] + H2O [cytosol] + Maltoheptaose [extracellular space] => ADP [cytosol] + H+ [cytosol] + Maltoheptaose [cytosol] + Phosphate [cytosol]
   Genes: WP_017887131.1 and WP_017888061.1 and WP_081612285.1

52. Mannotetraose transport via ABC transporter
   ATP [cytosol] + H2O [cytosol] + Mannotetraose [extracellular space] => ADP [cytosol] + H+ [cytosol] + Phosphate [cytosol] + Mannotetraose [cytosol]

53. L-methionine transport via ABC system
   ATP [cytosol] + H2O [cytosol] + L-Methionine [extracellular space] => ADP [cytosol] + H+ [cytosol] + L-Methionine [cytosol] + Phosphate [cytosol]
   Genes: WP_017888526.1 and WP_017888527.1 and WP_081612384.1

54. Magnesium transport in/out via permease (no H+)
   Magnesium [extracellular space] => Magnesium [cytosol]
   Genes: WP_017886424.1 or WP_017887047.1

55. Mannitol transport via PEP:Pyr PTS
   Phosphoenolpyruvate [cytosol] + D-Mannitol [extracellular space] => D-Mannitol 1-phosphate [cytosol] + Pyruvate [cytosol]
   Genes: WP_017888725.1 and WP_017888727.1 and WP_031260552.1

56. Manganese transport in via proton symport
   H+ [extracellular space] + Mn2+ [extracellular space] => H+ [cytosol] + Mn2+ [cytosol]
   Genes: WP_017885856.1

57. Sodium proton antiporter (H:NA is 2)
   Sodium [cytosol] + 2 H+ [extracellular space] => 2 H+ [cytosol] + Sodium [extracellular space]
   Genes: WP_017886752.1

58. O-antigen unit (O5) translocase
   H+ [periplasm] + Undecaprenyl diphosphate galactose-rhamnose-mannose-abequose-acetyl [cytosol] => H+ [cytosol] + Undecaprenyl diphosphate galactose-rhamnose-mannose-abequose-acetyl [periplasm]

59. O-antigen unit (O5) translocase
   Undecaprenyl diphosphate galactose-rhamnose-mannose-abequose-acetyl [periplasm] => Undecaprenyl diphosphate galactose-rhamnose-mannose-abequose-acetyl [extracellular space]

60. Phosphate transport via ABC system, EC 3.6.3.27
   ATP [cytosol] + H2O [cytosol] + Phosphate [extracellular space] => ADP [cytosol] + H+ [cytosol] + 2 Phosphate [cytosol]
   Genes: WP_017888094.1

61. Phosphate transport in/out via three Na+ symporter
   3 Sodium [extracellular space] + Phosphate [extracellular space] => 3 Sodium [cytosol] + Phosphate [cytosol]

62. L-proline transport via ABC system
   ATP [cytosol] + H2O [cytosol] + L-Proline [extracellular space] => ADP [cytosol] + H+ [cytosol] + Phosphate [cytosol] + L-Proline [cytosol]
   Genes: WP_017886650.1 and WP_017886651.1 and WP_017886652.1 and WP_040419390.1

63. Raffinose transport in via proton symport
   H+ [extracellular space] + Raffinose [extracellular space] => H+ [cytosol] + Raffinose [cytosol]

64. D-ribose transport via ABC system, EC 3.6.3.17
   ATP [cytosol] + H2O [cytosol] + D-Ribose [extracellular space] => ADP [cytosol] + H+ [cytosol] + Phosphate [cytosol] + D-Ribose [cytosol]
   Genes: WP_017887131.1 and WP_017888061.1 and WP_081612285.1

65. L-serine transport via ABC system (periplasm)
   ATP [cytosol] + H2O [cytosol] + L-Serine [periplasm] => ADP [cytosol] + H+ [cytosol] + Phosphate [cytosol] + L-Serine [cytosol]
   Genes: WP_017885475.1 and WP_017885476.1 and WP_017885477.1 and WP_017885478.1 and WP_031259028.1

66. SKMt2
   H+ [extracellular space] + Shikimate [extracellular space] <=> H+ [cytosol] + Shikimate [cytosol]
   Genes: WP_017888719.1

67. Sulfate transport in via proton symport
   H+ [extracellular space] + Sulfate [extracellular space] => H+ [cytosol] + Sulfate [cytosol]
   Genes: WP_017888586.1

68. Tartrate/succinate antiporter
   Succinate [cytosol] + L-tartrate [extracellular space] <=> L-tartrate [cytosol] + Succinate [extracellular space]
   Genes: WP_017885797.1

69. Taurine transport via ABC system, EC 3.6.3.36
   ATP [cytosol] + H2O [cytosol] + Taurine [extracellular space] => ADP [cytosol] + H+ [cytosol] + Phosphate [cytosol] + Taurine [cytosol]

70. Thiamine transport via ABC system
   ATP [cytosol] + H2O [cytosol] + Thiamin [extracellular space] => ADP [cytosol] + H+ [cytosol] + Phosphate [cytosol] + Thiamin [cytosol]

71. Thymine transport inout via proton symport
   H+ [extracellular space] + Thymine [extracellular space] <=> H+ [cytosol] + Thymine [cytosol]

72. L threonine reversible transport via proton symport
   H+ [extracellular space] + L-Threonine [extracellular space] <=> H+ [cytosol] + L-Threonine [cytosol]
   Genes: WP_017887533.1

73. Trehalose  transport via ABC system
   ATP [cytosol] + H2O [cytosol] + Trehalose [extracellular space] => ADP [cytosol] + H+ [cytosol] + Phosphate [cytosol] + Trehalose [cytosol]
   Genes: WP_017887131.1 and WP_017888061.1 and WP_081612285.1

74. Uracil transport in via proton symport
   H+ [extracellular space] + Uracil [extracellular space] => H+ [cytosol] + Uracil [cytosol]
   Genes: WP_017887739.1

75. Xylotriose ABC transport
   ATP [cytosol] + H2O [cytosol] + Xylotriose [extracellular space] => ADP [cytosol] + H+ [cytosol] + Phosphate [cytosol] + Xylotriose [cytosol]

76. D-xylose transport via ABC system
   ATP [cytosol] + H2O [cytosol] + D-Xylose [extracellular space] => ADP [cytosol] + H+ [cytosol] + Phosphate [cytosol] + D-Xylose [cytosol]
   Genes: (WP_017887131.1 and WP_017888061.1 and WP_081612285.1) or (WP_017888387.1 and WP_017888389.1 and WP_042538695.1)

77. Oligo-xylan ABC transport
   ATP [cytosol] + H2O [cytosol] + Xylan (4 backbone units, 1 glcur side chain) [extracellular space] => ADP [cytosol] + H+ [cytosol] + Phosphate [cytosol] + Xylan (4 backbone units, 1 glcur side chain) [cytosol]

78. Xylobiose ABC transport
   ATP [cytosol] + H2O [cytosol] + Xylobiose [extracellular space] => ADP [cytosol] + H+ [cytosol] + Phosphate [cytosol] + Xylobiose [cytosol]

79. D-xylose transport in via proton symport
   H+ [extracellular space] + D-Xylose [extracellular space] => H+ [cytosol] + D-Xylose [cytosol]
   Genes: WP_017886437.1

80. Zinc transport via ABC system, EC 3.6.3.5
   ATP [cytosol] + H2O [cytosol] + Zinc [extracellular space] => ADP [cytosol] + H+ [cytosol] + Phosphate [cytosol] + Zinc [cytosol]
   Genes: WP_017886166.1 and WP_017886460.1 and WP_020381113.1

81. Calcium transport inout via proton antiporter
   Calcium [cytosol] + H+ [extracellular space] <=> H+ [cytosol] + Calcium [extracellular space]
   Genes: NY057_RS14465

82. Citrate transport in via Ca complex
   Calcium [extracellular space] + Citrate [extracellular space] + H+ [extracellular space] => Calcium [cytosol] + Citrate [cytosol] + H+ [cytosol]
   Genes: WP_017886869.1

83. Citrate transport in via Co complex
   Citrate [extracellular space] + Co2+ [extracellular space] + H+ [extracellular space] => Citrate [cytosol] + Co2+ [cytosol] + H+ [cytosol]
   Genes: WP_017886869.1

84. Cobalt (Co+2) transport via diffusion (extracellular to cytoplasm)
   Co2+ [cytosol] <=> Co2+ [extracellular space]
   Genes: WP_017886424.1

85. Copper transport via ABC system, EC 3.6.3.4
   ATP [cytosol] + H2O [cytosol] + Cu2+ [extracellular space] => ADP [cytosol] + Cu2+ [cytosol] + H+ [cytosol] + Phosphate [cytosol]
   Genes: WP_017886222.1

86. Copper export via ATPase, EC 3.6.3.4
   ATP [cytosol] + Cu2+ [cytosol] + H2O [cytosol] => ADP [cytosol] + H+ [cytosol] + Phosphate [cytosol] + Cu2+ [extracellular space]
   Genes: WP_017885417.1 or WP_017886222.1 or WP_017886453.1